Phospholipid Biosynthesis CL(14:0/19:0cycw7/14:0/19:0cycw7) (SMP0627300)

Organism: Xanthomonas campestris
Category: Metabolite Pathway / Metabolic
Propagated by homology from SMP0001067

Description:
Phospholipids are membrane components in E. coli. The major phospholipids of E. coli are phosphatidylethanolamine, phosphatidylglycerol, and cardiolipin. All phospholipids contain sn-glycerol-3-phosphate esterified with fatty acids at the sn-1 and sn-2 positions. The reaction starts from a glycerone phosphate (dihydroxyacetone phosphate) produced in glycolysis. The glycerone phosphate is transformed into an sn-glycerol 3-phosphate (glycerol 3 phosphate) by NADPH-driven glycerol-3-phosphate dehydrogenase. sn-Glycerol 3-phosphate is transformed to a 1-acyl-sn-glycerol 3-phosphate (lysophosphatidic acid). This can be achieved by an sn-glycerol-3-phosphate acyltransferase that interacts either with a long-chain acyl-CoA or with an acyl-[acp]. The 1-acyl-sn-glycerol 3-phosphate is transformed into a 1,2-diacyl-sn-glycerol 3-phosphate (phosphatidic acid) through a 1-acylglycerol-3-phosphate O-acyltransferase. This compound is then converted into a CPD-diacylglycerol through a CTP phosphatidate cytididyltransferase. CPD-diacylglycerol can be transformed either into an L-1-phosphatidylserine or an L-1-phosphatidylglycerol-phosphate through a phosphatidylserine synthase or a phosphatidylglycerophosphate synthase, respectively. The L-1-phosphatidylserine transforms into L-1-phosphatidylethanolamine through a phosphatidylserine decarboxylase. On the other hand, L-1-phosphatidylglycerol-phosphate gets transformed into an L-1-phosphatidyl-glycerol through a phosphatidylglycerophosphatase. These 2 products combine to produce a cardiolipin and an ethanolamine. The L-1 phosphatidyl-glycerol can also interact with cardiolipin synthase resulting in a glycerol and a cardiolipin.

Reactions among these elements:
1. acyl-[acp]  + Glycerol 3-phosphate => a holo-[acyl-carrier protein] + LysoPA(14:0/0:0); catalysed by glycerol-3-phosphate acyltransferase
2. 2 PG(14:0/19:0cycw7) => Glycerol + CL(14:0/19:0cycw7/14:0/19:0cycw7); catalysed by cardiolipin synthase
3. Tetradecanoyl-CoA  + Glycerol 3-phosphate => Coenzyme A + LysoPA(14:0/0:0); catalysed by Glycerol-3-phosphate acyltransferase, glycerol-3-phosphate acyltransferase

Proteins:
Glycerol-3-phosphate dehydrogenase [NAD(P)+]; Glycerol-3-phosphate acyltransferase; 1-acyl-sn-glycerol-3-phosphate acyltransferase; Phosphatidate cytidylyltransferase; Phosphatidylserine decarboxylase proenzyme; CDP-diacylglycerol--glycerol-3-phosphate 3-phosphatidyltransferase; Cardiolipin synthase B; Cardiolipin synthase; Pyruvate dehydrogenase

Genes in the diagram:
gpsA, plsB, plsC, cdsA, psd, GGR62_002526, HG421_03625, LLE72_022925, clsB, GGR62_000620

Metabolites:
11,12-Methyleneoctadecanoyl-CoA; 8-Oxo-dGTP; acyl-[acp] ; a holo-[acyl-carrier protein]; Carbon dioxide; CDP-DG(14:0/19:0cycw7); CL(14:0/19:0cycw7/14:0/19:0cycw7); Coenzyme A; Cytidine monophosphate; Cytidine triphosphate; Dihydroxyacetone phosphate; diphosphate; Ethanolamine; Glycerol; Glycerol 3-phosphate; Hydrogen Ion; L-Serine; LysoPA(14:0/0:0); NADP; NADPH; PA(14:0/19:0cycw7); PE(14:0/19:0cycw7); PG(14:0/19:0cycw7); PGP(14:0/19:0cycw7); Phosphate; phosphatidate; Protein; PS(14:0/19:0cycw7); Pyrophosphate; Tetradecanoyl-CoA ; Water